One subsystem of L_lactis_NZ9000 (DriesClose/Validation-PaRMMoSaHN), a genome-scale metabolic model of an organism or community that the file does not name: 3 reactions and 3 genes.

1. Maltose alpha-D-glucosylmutase, EC 5.4.99.16
   Maltose <-> TRHL  (cytosol)
   Genes: KDHFCO_03915 or KDHFCO_03925 or KDHFCO_03930

2. Maltose alpha-D-glucosylmutase, EC 5.4.99.16
   alpha-Maltose <-> TRHL  (cytosol)
   Genes: KDHFCO_03915 or KDHFCO_03925 or KDHFCO_03930

3. Maltose alpha-D-glucosylmutase, EC 5.4.99.16
   beta-Maltose <-> TRHL  (cytosol)
   Genes: KDHFCO_03915 or KDHFCO_03925 or KDHFCO_03930

Subsystem: trehalose biosynthesis IV